Bordetella_SEED_model (YongNie-PKU/GSMM-models): genome-scale metabolic model of an organism or community that the file does not name
File PR1.sbml in the GitHub repository YongNie-PKU/GSMM-models.

The model has 1491 reactions, 1695 metabolites and 1133 genes. Metabolites by compartment: cytosol_0 1527, extracellular_0 168.
The model file names no subsystems; reactions are grouped by the subsystem or pathway that their identifiers have in BiGG, VMH, KEGG or MetaCyc, so a group may be only a fragment of its pathway.

Subsystems (reactions, genes):
- Reactions with no subsystem: 412, 397
- Transport: 98, 168
- Exchange and demand reactions: 87, 0
- Purine metabolism: 47, 43
- Pyrimidine metabolism: 35, 38
- Arginine and proline metabolism: 30, 52
- Fatty acid biosynthesis: 29, 31
- Porphyrin and chlorophyll metabolism: 23, 13
- Glycine, serine and threonine metabolism: 23, 60
- Valine, leucine and isoleucine degradation: 22, 71
- Glycolysis / Gluconeogenesis: 21, 57
- Fatty acid elongation: 19, 56
- Alanine, aspartate and glutamate metabolism: 19, 35
- Metabolism of xenobiotics by cytochrome P450: 19, 11
- Histidine metabolism: 19, 40
- Cysteine and methionine metabolism: 18, 38
- Glyoxylate and dicarboxylate metabolism: 18, 62
- Phenylalanine, tyrosine and tryptophan biosynthesis: 18, 25
- Lipopolysaccharide biosynthesis: 18, 13
- Folate biosynthesis: 13, 11
- Propanoate metabolism: 13, 25
- Terpenoid backbone biosynthesis: 13, 10
- Pentose phosphate pathway: 13, 20
- Vitamin B6 metabolism: 12, 10
- Tryptophan metabolism: 12, 9
- Nicotinate and nicotinamide metabolism: 12, 11
- Ubiquinone and other terpenoid-quinone biosynthesis: 12, 24
- Citrate cycle (TCA cycle): 11, 21
- Tyrosine metabolism: 11, 24
- Pantothenate and CoA biosynthesis: 10, 13
- Pentose and glucuronate interconversions: 10, 14
- Biosynthesis of unsaturated fatty acids: 10, 1
- One carbon pool by folate: 10, 6
- Valine, leucine and isoleucine biosynthesis: 10, 20
- Pyruvate metabolism: 10, 25
- Lysine degradation: 9, 16
- beta-Alanine metabolism: 9, 61
- Riboflavin metabolism: 9, 8
- Phenylalanine metabolism: 9, 22
- Glycerophospholipid metabolism: 9, 9
- Glutathione metabolism: 8, 27
- Fructose and mannose metabolism: 8, 9
- Amino sugar and nucleotide sugar metabolism: 8, 16
- Lysine biosynthesis: 8, 7
- Peptidoglycan biosynthesis: 7, 5
- Primary bile acid biosynthesis: 7, 13
- Flavonoid biosynthesis: 7, 2
- Thiamine metabolism: 7, 6
- Taurine and hypotaurine metabolism: 7, 10
- Fatty Acid Degradation: 7, 65
- Retinol metabolism: 7, 14
- Naphthalene degradation: 7, 11
- Starch and sucrose metabolism: 6, 4
- Streptomycin biosynthesis: 6, 8
- Ascorbate and aldarate metabolism: 6, 7
- Anthocyanin biosynthesis: 6, 1
- Ether lipid metabolism: 5, 7
- Carotenoid biosynthesis: 5, 2
- Aminobenzoate degradation: 5, 5
- Biotin metabolism: 5, 4
- Galactose metabolism: 5, 9
- Benzoate degradation: 4, 11
- Drug metabolism - cytochrome P450: 4, 11
- Phenylpropanoid biosynthesis: 4, 1
- Glycerolipid metabolism: 4, 26
- Inositol phosphate metabolism: 4, 8
- Geraniol degradation: 4, 10
- Steroid biosynthesis: 4, 6
- D-Glutamine and D-glutamate metabolism: 4, 4
- Isoquinoline alkaloid biosynthesis: 4, 2
- Carbon fixation in photosynthetic organisms: 4, 6
- Limonene and pinene degradation: 3, 2
- Methane metabolism: 3, 4
- alpha-Linolenic acid metabolism: 3, 9
- Phosphonate and phosphinate metabolism: 3, 3
- Nitrogen metabolism: 3, 3
- Atrazine degradation: 3, 3
- Cyanoamino acid metabolism: 3, 13
- D-Alanine metabolism: 3, 5
- Polycyclic aromatic hydrocarbon degradation: 3, 2
- Chloroalkane and chloroalkene degradation: 3, 13
- Synthesis and degradation of ketone bodies: 3, 11
- C5-Branched dibasic acid metabolism: 3, 3
- Caprolactam degradation: 2, 3
- glycerol-3-phosphate to cytochrome bo oxidase electron transfer: 2, 1
- L-idonate degradation: 2, 1
- Carbon fixation pathways in prokaryotes: 2, 8
- catechol degradation to beta-ketoadipate: 2, 3
- Arachidonic acid metabolism: 2, 1
- D-Arginine and D-ornithine metabolism: 2, 4
- superpathway of chorismate metabolism: 2, 2
- Butanoate metabolism: 2, 22
- Lipid A-core biosynthesis (E. coli K-12): 2, 3
- adenosylcobalamin biosynthesis II (aerobic): 2, 4
- aerobic respiration I (cytochrome c): 2, 8
- Sulfur metabolism: 2, 2
- Zeatin biosynthesis: 2, 1
- long-chain fatty acid activation: 2, 21
- Drug metabolism - other enzymes: 2, 2
- Biosynthesis of siderophore group nonribosomal peptides: 1, 4
- superpathway of purines degradation in plants: 1, 1
- (aminomethyl)phosphonate degradation: 1, 1
- Chlorocyclohexane and chlorobenzene degradation: 1, 1
- kievitone detoxification: 1, 1
- anaerobic aromatic compound degradation (Thauera aromatica): 1, 1
- spermine and spermidine degradation I: 1, 1
- pyruvate fermentation to opines: 1, 1
- L-proline biosynthesis II (from arginine): 1, 1
- fructan biosynthesis: 1, 1
- Xylene degradation: 1, 1
- citrate lyase activation: 1, 1
- Clavulanic acid biosynthesis: 1, 2
- acetyl-CoA fermentation to butanoate II: 1, 5
- Bisphenol degradation: 1, 1
- Lipoic acid metabolism: 1, 2
- succinoglycan biosynthesis: 1, 1
- Indole alkaloid biosynthesis: 1, 1
- superoxide radicals degradation: 1, 3
- Diterpenoid biosynthesis: 1, 1
- Flavone and flavonol biosynthesis: 1, 2
- rubber biosynthesis: 1, 1
- sophoraflavanone G biosynthesis: 1, 1
- Fluorobenzoate degradation: 1, 1
- formaldehyde oxidation II (glutathione-dependent): 1, 1
- superpathway of phospholipid biosynthesis II (plants): 1, 1
- ATP biosynthesis: 1, 6
- Toluene degradation: 1, 9
- Penicillin and cephalosporin biosynthesis: 1, 1
- ophiobolin F biosynthesis: 1, 1
- Selenocompound metabolism: 1, 1
- Glycosphingolipid biosynthesis - ganglio series: 1, 1
- pyruvate fermentation to hexanol (engineered): 1, 3
- L-lysine biosynthesis V: 1, 1
- L-valine degradation I: 1, 1
- Sesquiterpenoid and triterpenoid biosynthesis: 1, 1
- superpathway of cytosolic glycolysis (plants), pyruvate dehydrogenase and TCA cycle: 1, 4
- Styrene degradation: 1, 1
- Novobiocin biosynthesis: 1, 1
- Polyketide sugar unit biosynthesis: 1, 2
- L-cysteine degradation III: 1, 1
- Monoterpenoid biosynthesis: 1, 1
- beta-alanine biosynthesis II: 1, 1
- superpathway of (Kdo)2-lipid A biosynthesis: 1, 0

Biomass reaction GramNegativeBiomass auto biomass: 0.010648 Stearoylcardiolipin (B. subtilis) + 0.00309647 Co2+ + 0.010648 Dianteisoheptadecanoylphosphatidylethanolamine + Protein biosynthesis + 0.0761465 L-Cysteine + 0.00309647 Tetrahydrofolate + 0.00309647 Putrescine + 0.00309647 NADP + 0.00309647 Calomide + 0.184355 L-Proline + 0.00309647 Mn2+ + 0.00309647 Zn2+ + 0.00309647 S-Adenosyl-L-methionine + 0.0841036 CTP + 0.375389 L-Leucine + 0.010648 Diisoheptadecanoylphosphatidylglycerol + 0.0160207 dATP + 0.200831 L-Aspartate + 0.179456 L-Serine + 0.00309647 TPP + 0.0160207 dCTP + 0.00309647 Sulfate + 0.0792636 L-Histidine + 0.00309647 Mg + 0.010648 Diisoheptadecanoylphosphatidylethanolamine + 0.127801 L-Methionine + 0.135407 GTP + 0.00309647 5-Methyltetrahydrofolate + 0.010648 Dianteisoheptadecanoylphosphatidylglycerol + DNA replication + 0.120677 L-Tyrosine + 0.010648 Phosphatidylglycerol dioctadecanoyl + 0.0250106 Peptidoglycan polymer (n subunits) + 0.010648 Anteisoheptadecanoylcardiolipin (B. subtilis) + 0.0250106 Bactoprenyl diphosphate + 0.154519 L-Phenylalanine + 0.00309647 Pyridoxal phosphate + 0.00309647 Cl- + 0.010648 phosphatidylethanolamine dioctadecanoyl + 0.352233 L-Valine + 0.211073 L-Threonine + 0.00309647 FAD + 0.00309647 Cu2+ + 0.0472019 L-Tryptophan + 35.5403 H2O + 0.00309647 GSH + 0.0160207 dGTP + 0.0908319 UTP + 0.241799 L-Isoleucine + 0.00309647 Siroheme + 0.00309647 Spermidine + 0.00309647 K+ + 0.00309647 Fe2+ + 0.00309647 Menaquinone 8 + 0.219088 L-Glutamine + 0.246697 L-Arginine + 0.00309647 Ca2+ + 0.50987 Glycine + 0.00309647 CoA + 0.219088 L-Glutamate + RNA transcription + 0.0250106 core oligosaccharide lipid A + 0.00309647 Heme + 0.200831 L-Asparagine + 0.00309647 Ubiquinone-8 + 0.427934 L-Alanine + 40.1102 ATP + 0.00309647 ACP + 0.00309647 NAD + 0.010648 Isoheptadecanoylcardiolipin (B. subtilis) + 0.00309647 2-Demethylmenaquinone 8 + 0.0160207 TTP + 0.00309647 fe3 + 0.00309647 10-Formyltetrahydrofolate + 0.00309647 Riboflavin + 0.285438 L-Lysine => 0.00309647 Cobinamide + 0.00309647 Dimethylbenzimidazole + 0.484601 PPi + Biomass + 0.0250106 Peptidoglycan polymer (n-1 subunits) + 0.00309647 apo-ACP + 40 H+ + 40 ADP + 39.9969 Phosphate